790 (emmaatlls/git_repository_emma): Heavy Metal Tolerance
Organism: an organism or community that the file does not name
6 reactions and 5 genes.
The model file names no subsystems; reactions are grouped by the subsystem or pathway that their identifiers have in BiGG, VMH, KEGG or MetaCyc, so a group may be only a fragment of its pathway.

reaction | equation | compartment | EC | gene rule | PMID
Arsenite transporter via proton antiport  periplasm | Arsenite [cytosol] + H+ [periplasm] → Arsenite [periplasm] + H+ [cytosol] | several | - | COMOFD_01996 | -
Cadmium  Cd2  transport out via proton antiport  cytosolexternal | Cadmium [cytosol] + H+ [periplasm] → Cadmium [extracellular space] + H+ [cytosol] | several | - | COMOFD_03395 and COMOFD_03396 and COMOFD_03397 | -
Cadmium  Cd2  transport out via proton antiport  periplasmexternal | Cadmium [periplasm] + H+ [periplasm] → Cadmium [extracellular space] + H+ [cytosol] | several | - | COMOFD_03395 and COMOFD_03396 and COMOFD_03397 | -
Copper  Cu2  transport out via proton antiport  periplasm | Copper [cytosol] + H+ [periplasm] + Potassium [periplasm] → Copper [periplasm] + H+ [cytosol] + Potassium [cytosol] | several | - | COMOFD_02360 | -
Zinc  Zn2  transport out via proton antiport  cytosolexternal | H+ [periplasm] + Zinc [cytosol] → H+ [cytosol] + Zinc [extracellular space] | several | - | COMOFD_03395 and COMOFD_03396 and COMOFD_03397 | -
Zinc  Zn2  transport out via proton antiport  periplasmexternal | H+ [periplasm] + Zinc [periplasm] → H+ [cytosol] + Zinc [extracellular space] | several | - | COMOFD_03395 and COMOFD_03396 and COMOFD_03397 | -

Genes: COMOFD_01996, COMOFD_03395, COMOFD_03396, COMOFD_03397, COMOFD_02360